AGORA 1.03 Yersinia enterocolitica subsp. enterocolitica 8081: Thiamine metabolism
Organism: Yersinia enterocolitica subsp. enterocolitica 8081
11 reactions and 9 genes.

reaction | equation | compartment | EC | gene rule | PMID
AHMMPS: 4-amino-5-hydroxymethyl-2-methylpyrimidine synthetase | 5-amino-1-(5-phospho-D-ribosyl)imidazole + H2O → 4-Amino-5-hydroxymethyl-2-methylpyrimidine + glycolaldehyde + 0.5 O2 + phosphate | cytosol | - | g.26596.CDS.126 | -
HMPK1: hydroxymethylpyrimidine kinase (ATP) | 4-Amino-5-hydroxymethyl-2-methylpyrimidine + ATP → 4-Amino-2-methyl-5-phosphomethylpyrimidine + ADP + H+ | cytosol | 2.7.1.49 | 393305.7.peg.1186 | -
PMPK: phosphomethylpyrimidine kinase | 4-Amino-2-methyl-5-phosphomethylpyrimidine + ATP → 2-Methyl-4-amino-5-hydroxymethylpyrimidine diphosphate + ADP | cytosol | 2.7.4.7 | 393305.7.peg.1186 | -
TMPPP: thiamine-phosphate diphosphorylase | 2-Methyl-4-amino-5-hydroxymethylpyrimidine diphosphate + 4-Methyl-5-(2-phosphoethyl)-thiazole + H+ → Diphosphate + Thiamin monophosphate | cytosol | 2.5.1.3 | 393305.7.peg.385 | -
TMPK: thiamine-phosphate kinase | ATP + Thiamin monophosphate → ADP + Thiamine diphosphate | cytosol | 2.7.4.16 | g.26596.CDS.3033 | -
AMPMS2: 4-amino-2-methyl-5-phosphomethylpyrimidine synthetase | 5-amino-1-(5-phospho-D-ribosyl)imidazole + H2O + NAD+ → 4-Amino-2-methyl-5-phosphomethylpyrimidine + 2 Formate + 3 H+ + NADH | cytosol | - | 393305.7.peg.386 | -
THZPSN: thiazole phosphate synthesis | ATP + L-cysteine + 1-deoxy-D-xylulose 5-phosphate + L-tyrosine → 4-Hydroxy-benzyl alcohol + 4-Methyl-5-(2-phosphoethyl)-thiazole + L-alanine + AMP + CO2 + H2O + H+ + Diphosphate | cytosol | - | 393305.7.peg.382 | -
TMDPK: Thiamin Pyrophosphokinase (Ec 2.7.6.2) | ATP + Thiamin → AMP + H+ + Thiamine diphosphate | cytosol | 2.7.6.2 | - | -
TMK: thiamine kinase | ATP + Thiamin → ADP + H+ + Thiamin monophosphate | cytosol | 2.7.1.89 | g.26596.CDS.1359 | -
TMN: thiaminase | H2O + Thiamin → 4-Amino-5-hydroxymethyl-2-methylpyrimidine + 4-Methyl-5-(2-hydroxyethyl)-thiazole + H+ | cytosol | 3.5.99.2 | g.26596.CDS.3911 | -
HETZK: hydroxyethylthiazole kinase | 4-Methyl-5-(2-hydroxyethyl)-thiazole + ATP → 4-Methyl-5-(2-phosphoethyl)-thiazole + ADP + H+ | cytosol | 2.7.1.50 | g.26596.CDS.3409 | -